One subsystem of NT5038 (franciscozorrilla/melanie_screen_GEMs), a genome-scale metabolic model of an organism or community that the file does not name: 6 reactions and 4 genes.
The model file names no subsystems; reactions are grouped by the subsystem or pathway that their identifiers have in BiGG, VMH, KEGG or MetaCyc, so a group may be only a fragment of its pathway.

1. Methylglyoxal synthase, EC 4.2.3.3
   Dihydroxyacetone phosphate => Methylglyoxal + Phosphate  (cytosol)
   Genes: none (spontaneous)

2. Aldose reductase (methylglyoxal), EC 1.1.1.-
   H+ + Methylglyoxal + NADPH => Acetol + NADP+  (cytosol)
   Genes: NZ_LR793266_1_358

3. D-Lactaldehyde:NAD+ 1-oxidoreductase, EC 1.1.1.79
   H+ + Methylglyoxal + NADH => D-Lactaldehyde + NAD+  (cytosol)
   Genes: NZ_LR793266_1_1226

4. Lacaldehyde reductase (R-propane-1,2-diol forming), EC 1.1.1.77
   H+ + D-Lactaldehyde + NADH <=> (R)-Propane-1,2-diol + NAD+  (cytosol)

5. Lactoylglutathione lyase, EC 4.4.1.5
   Reduced glutathione + Methylglyoxal => (R)-S-Lactoylglutathione  (cytosol)
   Genes: NZ_LR793266_1_1398

6. Hydroxyacylglutathione hydrolase, EC 3.1.2.6
   H2O + (R)-S-Lactoylglutathione => Reduced glutathione + H+ + D-Lactate  (cytosol)
   Genes: NZ_LR793266_1_1053

Genes: NZ_LR793266_1_358, NZ_LR793266_1_1053, NZ_LR793266_1_1226, NZ_LR793266_1_1398

Subsystem: Methylglyoxal Metabolism